CoA synthesis in Streptococcus pneumoniae GA14373
Subsystem of AGORA2 Streptococcus pneumoniae GA14373, a genome-scale metabolic model of Streptococcus pneumoniae GA14373, version 2.01. It holds 9 reactions and 8 genes.

reaction | equation | compartment | EC | gene rule | PMID
ACPS1: acyl-carrier protein synthase | apoprotein + Coenzyme A => acyl carrier protein + proton + adenosine 3,5-bismonophosphate(4-) | cytosol | 2.7.8.7 | CN81_RS11525 | -
DPRr: 2 dehydropantoate 2 reductase | 2-Dehydropantoate + proton + Nicotinamide adenine dinucleotide phosphate - reduced <=> Nicotinamide adenine dinucleotide phosphate + (R)-Pantoate | cytosol | 1.1.1.169 | CN81_RS05780 | -
PNTK: Pantothenate Kinase | ATP + (R)-Pantothenate => D-4-Phosphopantothenate + ADP + proton | cytosol | 2.7.1.33 | 760776.3.850_7.peg | -
PPNCL3: Phosphopantothenate-Cysteine Ligase | D-4-Phosphopantothenate + ATP + L-cysteine => N-((R)-4-Phosphopantothenoyl)-L-cysteine + AMP + proton + Diphosphate | cytosol | 6.3.2.-, 6.3.2.5 | CN81_RS09340 | -
PPCDC: Phosphopantothenoylcysteine Decarboxylase | N-((R)-4-Phosphopantothenoyl)-L-cysteine + proton => Carbon dioxide + Pantetheine 4-phosphate | cytosol | 4.1.1.36 | 760776.3.1233.peg | -
PTPAT: Phosphopantetheine Adenylyltransferase (Ec 2.7.7.3) | ATP + proton + Pantetheine 4-phosphate => Dephospho-CoA + Diphosphate | cytosol | - | 760776.3.1957_15.peg | -
DPCOAK: Dephospho Coenzyme A Kinase | ATP + Dephospho-CoA => ADP + Coenzyme A + proton | cytosol | 2.7.1.24 | 760776.3.989_12.peg | -
r0578: ATP:Pantothenate 4-Phosphotransferase | ATP + pantetheine <=> ADP + proton + Pantetheine 4-phosphate | cytosol | 2.7.1.33 | 760776.3.850_7.peg | -
r0671: (R)-4-Phosphopantothenate:L-Cysteine Ligase Ec:6.3.2.5 | D-4-Phosphopantothenate + CTP + L-cysteine => N-((R)-4-Phosphopantothenoyl)-L-cysteine + CMP + proton + Diphosphate | cytosol | 6.3.2.5 | 760776.3.1232.peg | -